Exchange and demand reactions in an organism or community that the file does not name
Subsystem of Pantoea_YR343_pacbio.gbk_genome_proteins_newids (pranjan77/syncom_tests), a genome-scale metabolic model of an organism or community that the file does not name. It holds 204 reactions.

Boundary reactions, cytosol, leaves the system: Aminoacetaldehyde.
Boundary reactions, extracellular space, both ways: 1,2-Diacyl-sn-glycerol (dihexadecanoyl, n-C16:0); 1,2-Diacyl-sn-glycerol (dioctadecanoyl, n-C18:0); (R)-Propane-1,2-diol; (S)-Propane-1,2-diol; 1 Acyl sn glycerol hexadecanoate; 1 Acyl sn glycerol octadecanoate; 1 Acyl sn glycerol nC181d9; 1 Acyl sn glycerol nC182d9d12; 2-3-dihydroxybenzoylserine trimer; 2-Aminoethylphosphonate; 2-Dehydro-D-gluconate; 2 Hydroxymethyl phenol; 2 methyl butanoic acid; 2 methylbutyraldehyde; 2-Oxobutanoate; 3-Methylbutanoic acid; 4-Aminobutanoate; 4-Aminobutanal; 4-Hydroxyphenylacetate; 4-Hydroxy-L-threonine; 5-Dehydro-D-gluconate; 5-Methylcytosine; 6 Aminopenicillanic acid; L-alanine-D-glutamate-meso-2,6-diaminoheptanedioate; Alpha L Arabinan; L Arabinitol; Acetate; Acetoacetate; Acetaldehyde; N-Acetyl-D-glucosamine 1-phosphate; N-Acetylneuraminate; R Acetoin; Aminoimidazole-riboside; 2-Oxoglutarate; D-Alanine; L-Alanine; D-Alanyl-D-alanine; AMP; D Arabinose; L-Arabinose; Alpha-L-Arabinan (3 subunits); L-Arginine; L-Asparagine; L-Aspartate; (R)-3-Hydroxybutanoate; R R 2 3 Butanediol; Benzaldehyde; Calcium; Cellobiose; Methanethiol; Choline; Chorismate; Citrate; L-Citrulline; Chloride; Carboxymycobactin T (R=8 carbon, final carbon is carboxyl group); CMP; CO2; Coenzyme A; Co2+; Coprogen; Coprogen unloaded (no Fe(III)); Copper; L-Cysteine; 1 2 Diacyl sn glycerol nC181d9; 1 2 Diacyl sn glycerol nC182d9d12; Dextrin; Dihydroxyacetone; Diacetyl; D-Xylonate; Enterochelin; Ethanol; D-Fructose 6-phosphate; Iron(III) chelated carboxymycobactin T (R=8 carbon, final carbon is carboxyl group); Fe2+; Iron (Fe3+); Fe(III)dicitrate; 2-3-dihydroxybenzoylserine trimer-Fe-III; Fe(III)hydroxamate; Fe(III)hydoxamate, unloaded; Iron III chelated mycobactin T; Fe-enterobactin; Generic ferrioxamine-Fe-III; Ferroxamine minus Fe(3); FMN C17H19N4O9P; Folate; Formate; Fumarate; Sn-Glycero-3-phosphocholine; Glycerophosphoglycerol; Glycerophosphoserine; Beta D glucose 6 phosphate; Beta D-Galactose; D-Galactose; D-Galactarate; D Galactarate; Galactitol; D-Glucosamine 6-phosphate; Glycolaldehyde; D-Glucose; D-Gluconate; D-Glucarate; L-Glutamate; Glyoxylate; Glycine; D-Glyceraldehyde; Glycerol 3-phosphate; Glycerol; GMP; Oxidized glutathione; Reduced glutathione; Guanine; Hydrogen; Carbonic acid; Hydrogen peroxide; H2O; Hydrogen sulfide; H+; Bicarbonate; Hexadecanoate (n-C16:0); L-Histidine; L-Homoserine; Hypoxanthine; Indole 3 acetaldehyde; L-Idonate; Indole; Myo-Inositol; Potassium; L-Lactate; Lactose; L-Leucine; Linoleic acid (all cis C18:2) n-6; L-Lysine; Alpha Methyl D glucoside; L-Malate; D-Mannose 1-phosphate; D-Mannose 6-phosphate; Beta Methylglucoside; Mycobactin T; Methanol; L-Methionine; Magnesium; Manganese; D-Mannitol 1-phosphate; Methanesulfonate; Nicotinate; Ammonium; NMN; Nitrite; Nitrate.
Boundary reactions, extracellular space, both ways: O2; Octadecanoate (n-C18:0); Octadecenoate (n-C18:1); L Ornithine; Ornithine; Oxalate; Phenylacetic acid; Phenylacetaldehyde; Phenylethyl alcohol; Penicillin G C16H18N2O4S; D-phenylalanine; L-Phenylalanine; Phenylpyruvate; Phosphate; Propanoyl phosphate; Diphosphate; 1-Propanol; L-Proline; Putrescine; Pyridoxal; Pyridoxine; Quinate; D-Ribose; Riboflavin C17H20N4O6; N Ribosylnicotinamide; Sulfur; Salmochelin-S2; Salmochelin-S2-Fe-III; Salmochelin-S4; Salmochelin-S4-Fe-III; Salicin; L-Serine; Sulfate; Starch; Succinate; Triacylglycerol hexadecanoate; Triacylglycerol octadecanoate; Triacylglycerol nC181d9; Triacylglycerol nC182d9d12; D-tartrate; L-tartrate; Thiamin; L-Threonine; L-Tryptophan; L-Tyrosine; Undecaprenyl diphosphate; Undecaprenyl phosphate; Uracil; Urea; L-Valine; Xylan (4 backbone units, 1 glcur side chain); Xylan (8 backbone units, 2 glcur side chain); Zinc.